Metabolic pathways - Streptomyces sp. RLB1-33 (part 9 of 9)
KEGG pathway strl01100
Organism: Streptomyces sp. RLB1-33 (Prokaryotes > Bacteria > Actinomycetota > Streptomyces)
Derived from the reference map by orthology, which does not show that the pathway is active here.

[Further reactions]
- (R)-S-Lactoylglutathione <=> (R)-Lactate. (R)-S-Lactoylglutathione + H2O <=> Glutathione + (R)-Lactate (R01736, EC 3.1.2.6). Catalysed by hydroxyacylglutathione hydrolase: HEP84_12510.
- 2-Keto-D-gluconic acid <=> D-Gluconic acid. D-Gluconic acid + NADP+ <=> 2-Keto-D-gluconic acid + NADPH + H+ (R01739, EC 1.1.1.215). Catalysed by glyoxylate/hydroxypyruvate/2-ketogluconate reductase: HEP84_47405.
- D-Glucosamine <=> D-Glucosaminide. D-Glucosamine + D-Glucosaminide <=> D-Glucosaminide + H2O (R01966, EC 3.2.1.165). Catalysed by exo-1,4-beta-D-glucosaminidase: HEP84_07210.
- O-Acetyl-L-homoserine <=> L-Homocysteine. O-Acetyl-L-homoserine + Thiosulfate + Thioredoxin + H+ <=> L-Homocysteine + Sulfite + Thioredoxin disulfide + Acetate (R02026). Catalysed by cystathionine gamma-synthase: HEP84_32170.
- Imidazole-4-acetaldehyde <=> Imidazole-4-acetate. Imidazole-4-acetaldehyde + NAD+ + H2O <=> Imidazole-4-acetate + NADH + H+ (R04065, EC 1.2.1.3). Catalysed by aldehyde dehydrogenase (NAD+): HEP84_04145, HEP84_07010, HEP84_13930, HEP84_17720, HEP84_28855, HEP84_31870.
- Mannitol <=> D-Mannitol 1-phosphate. D-Mannitol 1-phosphate + H2O <=> Mannitol + Orthophosphate (R02167, EC 3.1.3.22). Catalysed by mannitol-1-/sugar-/sorbitol-6-phosphatase: HEP84_12825, HEP84_27655.
- Nicotinamide-beta-riboside <=> Nicotinamide. Nicotinamide-beta-riboside + Orthophosphate <=> Nicotinamide + alpha-D-Ribose 1-phosphate (R02294, EC 2.4.2.1). Catalysed by purine-nucleoside phosphorylase: HEP84_31895.
- Nicotinamide-beta-riboside <=> Nicotinamide D-ribonucleotide. Nicotinamide D-ribonucleotide + H2O <=> Nicotinamide-beta-riboside + Orthophosphate (R02323, EC 3.1.3.5). Catalysed by 5'-nucleotidase: HEP84_24875; 5'-nucleotidase: HEP84_20985.
- Nicotinamide D-ribonucleotide <=> NAD+. NAD+ + H2O <=> AMP + Nicotinamide D-ribonucleotide (R00103, EC 3.6.1.22). Catalysed by NAD+ diphosphatase: nudC.
- Nicotinamide D-ribonucleotide <=> NAD+. ATP + Nicotinamide D-ribonucleotide <=> Diphosphate + NAD+ (R00137, EC 2.7.7.18). Catalysed by nicotinate-nucleotide adenylyltransferase: nadD.
- Nicotinamide D-ribonucleotide <=> Nicotinate D-ribonucleotide. Nicotinamide D-ribonucleotide + H2O <=> Nicotinate D-ribonucleotide + Ammonia (R02322, EC 3.5.1.42). Catalysed by nicotinamide-nucleotide amidase: HEP84_36805.
- L-Rhamnose <=> L-Rhamnulose (R02437, EC 5.3.1.14). Catalysed by L-rhamnose isomerase / sugar isomerase: rhaI (HEP84_45865).
- L-Rhamnulose <=> L-Rhamnulose 1-phosphate. ATP + L-Rhamnulose <=> ADP + L-Rhamnulose 1-phosphate (R03014, EC 2.7.1.5). Catalysed by rhamnulokinase: HEP84_45855.
- Deoxycytidine <=> Deoxyuridine. Deoxycytidine + H2O <=> Deoxyuridine + Ammonia (R02485, EC 3.5.4.5). Catalysed by cytidine deaminase: HEP84_31765.
- Deoxyuridine <=> dUMP. ATP + Deoxyuridine <=> ADP + dUMP (R02099, EC 2.7.1.21). Catalysed by thymidine kinase: HEP84_37450.
- Deoxyuridine <=> dUMP. dUMP + H2O <=> Deoxyuridine + Orthophosphate (R02102, EC 3.1.3.5). Catalysed by 5'-nucleotidase: HEP84_24875; 5'-nucleotidase: HEP84_20985.
- Deoxyuridine <=> Uracil. Deoxyuridine + Orthophosphate <=> Uracil + 2-Deoxy-D-ribose 1-phosphate (R02484, EC 2.4.2.3, 2.4.2.4, 2.4.2.1). Catalysed by uridine phosphorylase: HEP84_13635; thymidine phosphorylase: HEP84_31770; purine-nucleoside phosphorylase: HEP84_31895.
- Prostaglandin F2alpha <=> Prostaglandin E2. Prostaglandin F2alpha + NADP+ <=> Prostaglandin E2 + NADPH + H+ (R02581, EC 1.1.1.184, 1.1.1.189). Catalysed by carbonyl reductase 1: HEP84_49315.
- beta-D-Fructose 6-phosphate <=> alpha-D-Glucose 6-phosphate. alpha-D-Glucose 6-phosphate <=> beta-D-Fructose 6-phosphate (R02740, EC 5.3.1.9). Catalysed by glucose-6-phosphate isomerase: pgi.
- 2-Deoxy-D-ribose 5-phosphate <=> D-Glyceraldehyde 3-phosphate. 2-Deoxy-D-ribose 5-phosphate <=> D-Glyceraldehyde 3-phosphate + Acetaldehyde (R01066, EC 4.1.2.4). Catalysed by deoxyribose-phosphate aldolase: deoC (HEP84_31875).
- 2-Deoxy-D-ribose 5-phosphate <=> Deoxyribose. 2-Deoxy-D-ribose 5-phosphate + ADP <=> Deoxyribose + ATP (R02750, EC 2.7.1.15). Catalysed by ribokinase: HEP84_16100, HEP84_20360.
- 3-Oxoacyl-[acyl-carrier protein] <=> (3R)-3-Hydroxyacyl-[acyl-carrier protein]. (3R)-3-Hydroxyacyl-[acyl-carrier protein] + NADP+ <=> 3-Oxoacyl-[acyl-carrier protein] + NADPH + H+ (R02767, EC 1.1.1.100). Catalysed by 3-oxoacyl-[acyl-carrier protein] reductase: HEP84_03870, HEP84_07835, fabG, HEP84_14735, HEP84_23495, HEP84_28395, HEP84_29805, HEP84_36820, HEP84_47560, HEP84_52870, HEP84_53325.
- (3R)-3-Hydroxyacyl-[acyl-carrier protein] <=> trans-2,3-Dehydroacyl-[acyl-carrier protein]. (3R)-3-Hydroxyacyl-[acyl-carrier protein] <=> trans-2,3-Dehydroacyl-[acyl-carrier protein] + H2O (R10208, EC 4.2.1.59). Catalysed by 3-hydroxyacyl-[acyl-carrier-protein] dehydratase: HEP84_52875, HEP84_52890.
- UDP-N-acetylmuramoyl-L-alanine <=> UDP-N-acetylmuramoyl-L-alanyl-D-glutamate. ATP + UDP-N-acetylmuramoyl-L-alanine + D-Glutamate <=> ADP + Orthophosphate + UDP-N-acetylmuramoyl-L-alanyl-D-glutamate (R02783, EC 6.3.2.9). Catalysed by UDP-N-acetylmuramoylalanine--D-glutamate ligase: murD (HEP84_16390).
- UDP-N-acetylmuramoyl-L-alanyl-gamma-D-glutamyl-L-lysine <=> UDPMurNAc(oyl-L-Ala-D-gamma-Glu-L-Lys-D-Ala-D-Ala). ATP + UDP-N-acetylmuramoyl-L-alanyl-gamma-D-glutamyl-L-lysine + D-Alanyl-D-alanine <=> ADP + Orthophosphate + UDPMurNAc(oyl-L-Ala-D-gamma-Glu-L-Lys-D-Ala-D-Ala) (R04573, EC 6.3.2.10). Catalysed by UDP-N-acetylmuramoyl-tripeptide--D-alanyl-D-alanine ligase: murF.
- UDPMurNAc(oyl-L-Ala-D-gamma-Glu-L-Lys-D-Ala-D-Ala) <=> MurAc(oyl-L-Ala-D-gamma-Glu-L-Lys-D-Ala-D-Ala)-diphospho-undecaprenol. UDPMurNAc(oyl-L-Ala-D-gamma-Glu-L-Lys-D-Ala-D-Ala) + di-trans,poly-cis-Undecaprenyl phosphate <=> UMP + MurAc(oyl-L-Ala-D-gamma-Glu-L-Lys-D-Ala-D-Ala)-diphospho-undecaprenol (R05629, EC 2.7.8.13). Catalysed by phospho-N-acetylmuramoyl-pentapeptide-transferase: mraY.
- MurAc(oyl-L-Ala-D-gamma-Glu-L-Lys-D-Ala-D-Ala)-diphospho-undecaprenol <=> Undecaprenyl-diphospho-N-acetylmuramoyl-(N-acetylglucosamine)-L-alanyl-gamma-D-glutamyl-L-lysyl-D-alanyl-D-alanine. MurAc(oyl-L-Ala-D-gamma-Glu-L-Lys-D-Ala-D-Ala)-diphospho-undecaprenol + UDP-N-acetyl-alpha-D-glucosamine <=> Undecaprenyl-diphospho-N-acetylmuramoyl-(N-acetylglucosamine)-L-alanyl-gamma-D-glutamyl-L-lysyl-D-alanyl-D-alanine + UDP (R05662, EC 2.4.1.227). Catalysed by UDP-N-acetylglucosamine--N-acetylmuramyl-(pentapeptide) pyrophosphoryl-undecaprenol N-acetylglucosamine transferase: murG.
- Undecaprenyl-diphospho-N-acetylmuramoyl-(N-acetylglucosamine)-L-alanyl-gamma-D-glutamyl-L-lysyl-D-alanyl-D-alanine <=> Undecaprenyl-diphospho-N-acetylmuramoyl-(N-acetylglucosamine)-L-alanyl-D-isoglutaminyl-L-lysyl-D-alanyl-D-alanine. ATP + Undecaprenyl-diphospho-N-acetylmuramoyl-(N-acetylglucosamine)-L-alanyl-gamma-D-glutamyl-L-lysyl-D-alanyl-D-alanine + Ammonia <=> ADP + Orthophosphate + Undecaprenyl-diphospho-N-acetylmuramoyl-(N-acetylglucosamine)-L-alanyl-D-isoglutaminyl-L-lysyl-D-alanyl-D-alanine (R05030, EC 6.3.5.13). Catalysed by lipid II isoglutaminyl synthase (glutamine-hydrolysing): HEP84_10595; lipid II isoglutaminyl synthase (glutamine-hydrolysing): HEP84_10590.
- XTP <=> Xanthosine 5'-phosphate. XTP + H2O <=> Xanthosine 5'-phosphate + Diphosphate (R02720, EC 3.6.1.66). Catalysed by XTP/dITP diphosphohydrolase: rdgB.
- Pantetheine <=> Pantetheine 4'-phosphate. ATP + Pantetheine <=> ADP + Pantetheine 4'-phosphate (R02971, EC 2.7.1.33). Catalysed by type I pantothenate kinase: coaA; type III pantothenate kinase: HEP84_29045.
- UDP-N-acetylmuramoyl-L-alanine <=> UDP-N-acetylmuramate. ATP + UDP-N-acetylmuramate + L-Alanine <=> ADP + Orthophosphate + UDP-N-acetylmuramoyl-L-alanine (R03193, EC 6.3.2.8). Catalysed by UDP-N-acetylmuramate--alanine ligase: murC (HEP84_38200).
- O-Acetyl-L-homoserine <=> L-Cystathionine. O-Acetyl-L-homoserine + L-Cysteine <=> L-Cystathionine + Acetate (R03217, EC 2.5.1.48). Catalysed by cystathionine gamma-synthase: HEP84_32170.
- 4-Trimethylammoniobutanal <=> 4-Trimethylammoniobutanoate. 4-Trimethylammoniobutanal + NAD+ + H2O <=> 4-Trimethylammoniobutanoate + NADH + H+ (R03283, EC 1.2.1.3). Catalysed by aldehyde dehydrogenase (NAD+): HEP84_04145, HEP84_07010, HEP84_13930, HEP84_17720, HEP84_28855, HEP84_31870.
- 3-Carboxy-cis,cis-muconate <=> 3,4-Dihydroxybenzoate. 3,4-Dihydroxybenzoate + Oxygen <=> 3-Carboxy-cis,cis-muconate (R01631, EC 1.13.11.3). Catalysed by protocatechuate 3,4-dioxygenase, alpha subunit: pcaG (HEP84_43310); protocatechuate 3,4-dioxygenase, beta subunit: pcaH (HEP84_43315).
- 2-Carboxy-2,5-dihydro-5-oxofuran-2-acetate <=> 2-Oxo-2,3-dihydrofuran-5-acetate. 2-Carboxy-2,5-dihydro-5-oxofuran-2-acetate <=> 2-Oxo-2,3-dihydrofuran-5-acetate + CO2 (R03470, EC 4.1.1.44). Catalysed by 4-carboxymuconolactone decarboxylase: HEP84_04165, HEP84_13070, HEP84_36195, HEP84_40775; 3-oxoadipate enol-lactonase / 4-carboxymuconolactone decarboxylase: pcaC, pcaD.
- 2',3'-Cyclic AMP <=> 3'-AMP. 2',3'-Cyclic AMP + H2O <=> 3'-AMP (R03537, EC 3.1.4.16). Catalysed by 2',3'-cyclic-nucleotide 2'-phosphodiesterase / 3'-nucleotidase: HEP84_15910, HEP84_28205.
- 3'-AMP <=> Adenosine. 3'-AMP + H2O <=> Adenosine + Orthophosphate (R01562, EC 3.1.3.6). Catalysed by 2',3'-cyclic-nucleotide 2'-phosphodiesterase / 3'-nucleotidase: HEP84_15910, HEP84_28205.
- 2',3'-Cyclic UMP <=> 3'-UMP. 2',3'-Cyclic UMP + H2O <=> 3'-UMP (R03538, EC 3.1.4.16). Catalysed by 2',3'-cyclic-nucleotide 2'-phosphodiesterase / 3'-nucleotidase: HEP84_15910, HEP84_28205.
- 3'-UMP <=> Uridine. 3'-UMP + H2O <=> Uridine + Orthophosphate (R01877, EC 3.1.3.6). Catalysed by 2',3'-cyclic-nucleotide 2'-phosphodiesterase / 3'-nucleotidase: HEP84_15910, HEP84_28205.
- Carbamate <=> Carbamoyl phosphate. ATP + Carbamate <=> ADP + Carbamoyl phosphate (R01395, EC 2.7.2.2, 6.3.5.5). Catalysed by carbamate kinase: HEP84_48820; carbamoyl-phosphate synthase large subunit: carB; carbamoyl-phosphate synthase small subunit: carA.
- D-Allose 6-phosphate <=> D-Allulose 6-phosphate (R09030, EC 5.3.1.6). Catalysed by ribose 5-phosphate isomerase B: HEP84_19680.
- L-Selenocysteine <=> L-Alanine + Hydrogen selenide. L-Selenocysteine + Reduced acceptor <=> Hydrogen selenide + L-Alanine + Acceptor (R03599, EC 4.4.1.16). Catalysed by cysteine desulfurase / selenocysteine lyase: HEP84_15290.
- 5,6-Dihydroxyindole <=> Indole-5,6-quinone. 2 5,6-Dihydroxyindole + Oxygen <=> 2 Indole-5,6-quinone + 2 H2O (R04884, EC 1.14.18.1). Catalysed by tyrosinase: HEP84_05220.
- 2-Dehydro-3-deoxy-L-fuconate <=> L-Fuconate. L-Fuconate <=> 2-Dehydro-3-deoxy-L-fuconate + H2O (R03688, EC 4.2.1.68). Catalysed by L-fuconate dehydratase: HEP84_44715.
- Aminoacetone <=> Methylglyoxal. Aminoacetone + H2O + Oxygen <=> Methylglyoxal + Ammonia + Hydrogen peroxide (R02529, EC 1.4.3.21). Catalysed by primary-amine oxidase: HEP84_38505.
- Phylloquinone <=> Phylloquinol. Phylloquinone + NADH + H+ <=> Phylloquinol + NAD+ (R03816, EC 1.6.5.2). Catalysed by NAD(P)H dehydrogenase (quinone): HEP84_01360, HEP84_05285, HEP84_35550, HEP84_41865; NAD(P)H dehydrogenase (quinone): HEP84_07530, HEP84_30090, HEP84_44180, HEP84_51190.
- Glutaminyl-tRNA <=> L-Glutamyl-tRNA(Gln). Glutaminyl-tRNA + L-Glutamate + Orthophosphate + ADP <=> L-Glutamyl-tRNA(Gln) + L-Glutamine + ATP + H2O (R03905, EC 6.3.5.7). Catalysed by aspartyl-tRNA(Asn)/glutamyl-tRNA(Gln) amidotransferase subunit A: gatA (HEP84_35015); aspartyl-tRNA(Asn)/glutamyl-tRNA(Gln) amidotransferase subunit B: gatB (HEP84_35025); aspartyl-tRNA(Asn)/glutamyl-tRNA(Gln) amidotransferase subunit C: gatC (HEP84_35010).
- 2',3'-Cyclic CMP <=> 3'-CMP. 2',3'-Cyclic CMP + H2O <=> 3'-CMP (R03929, EC 3.1.4.16). Catalysed by 2',3'-cyclic-nucleotide 2'-phosphodiesterase / 3'-nucleotidase: HEP84_15910, HEP84_28205.
- 3'-CMP <=> Cytidine. 3'-CMP + H2O <=> Cytidine + Orthophosphate (R02370, EC 3.1.3.6). Catalysed by 2',3'-cyclic-nucleotide 2'-phosphodiesterase / 3'-nucleotidase: HEP84_15910, HEP84_28205.
- Chloranil <=> Tetrachlorohydroquinone. Tetrachlorohydroquinone + NAD+ <=> Chloranil + NADH + H+ (R11585, EC 1.1.1.404). Catalysed by tetrachlorobenzoquinone reductase: HEP84_46900.
- 3-Hydroxyisovaleryl-CoA <=> 3-Methylcrotonyl-CoA. 3-Hydroxyisovaleryl-CoA <=> 3-Methylcrotonyl-CoA + H2O (R04137, EC 4.2.1.17). Catalysed by enoyl-CoA hydratase: HEP84_34770; 3-hydroxyacyl-CoA dehydrogenase / enoyl-CoA hydratase / 3-hydroxybutyryl-CoA epimerase: HEP84_43560.
- Globoside <=> alpha-D-Galactosyl-(1->4)-beta-D-galactosyl-(1->4)-beta-D-glucosyl-(1<->1)-ceramide. alpha-D-Galactosyl-(1->4)-beta-D-galactosyl-(1->4)-beta-D-glucosyl-(1<->1)-ceramide + N-Acetyl-D-galactosamine <=> Globoside + H2O (R04184, EC 3.2.1.52). Catalysed by hexosaminidase: HEP84_02145, HEP84_20635, HEP84_21460, HEP84_31550, HEP84_44650.
- alpha-D-Galactosyl-(1->4)-beta-D-galactosyl-(1->4)-beta-D-glucosyl-(1<->1)-ceramide <=> Lactosylceramide. alpha-D-Galactosyl-(1->4)-beta-D-galactosyl-(1->4)-beta-D-glucosyl-(1<->1)-ceramide + H2O <=> D-Galactose + Lactosylceramide (R03618, EC 3.2.1.22). Catalysed by alpha-galactosidase: HEP84_01470, HEP84_01490, HEP84_09455, HEP84_18700, HEP84_39470, HEP84_43770.
- (2S,3S)-3-Hydroxy-2-methylbutanoyl-CoA <=> 2-Methylacetoacetyl-CoA. (2S,3S)-3-Hydroxy-2-methylbutanoyl-CoA + NAD+ <=> 2-Methylacetoacetyl-CoA + NADH + H+ (R04203, EC 1.1.1.35). Catalysed by 3-hydroxyacyl-CoA dehydrogenase / enoyl-CoA hydratase / 3-hydroxybutyryl-CoA epimerase: HEP84_43560.
- (2S,3S)-3-Hydroxy-2-methylbutanoyl-CoA <=> 2-Methylbut-2-enoyl-CoA. (2S,3S)-3-Hydroxy-2-methylbutanoyl-CoA <=> 2-Methylbut-2-enoyl-CoA + H2O (R04204, EC 4.2.1.17). Catalysed by enoyl-CoA hydratase: HEP84_34770; 3-hydroxyacyl-CoA dehydrogenase / enoyl-CoA hydratase / 3-hydroxybutyryl-CoA epimerase: HEP84_43560.
- 2-Methylbut-2-enoyl-CoA <=> (S)-2-Methylbutanoyl-CoA. (S)-2-Methylbutanoyl-CoA + Acceptor <=> 2-Methylbut-2-enoyl-CoA + Reduced acceptor (R03172, EC 1.3.8.5, 1.3.8.7). Catalysed by acyl-CoA dehydrogenase: HEP84_03865, HEP84_03925, HEP84_04210, HEP84_13840, HEP84_42950; short-chain 2-methylacyl-CoA dehydrogenase: HEP84_20585.
- (1E)-4-Oxobut-1-ene-1,2,4-tricarboxylate <=> (1E,3E)-4-Hydroxybuta-1,3-diene-1,2,4-tricarboxylate (R07839, EC 5.3.2.8). Catalysed by 4-oxalomesaconate tautomerase: HEP84_03295.
- 4-Hydroxyphenylethanol <=> 4-Hydroxyphenylacetaldehyde. 4-Hydroxyphenylethanol + NAD+ <=> 4-Hydroxyphenylacetaldehyde + NADH + H+ (R04304, EC 1.1.1.90). Catalysed by aryl-alcohol dehydrogenase: HEP84_46205.
- O-1-Alk-1-enyl-2-acyl-sn-glycero-3-phosphoethanolamine <=> 1-Alkenyl-2-acylglycerol. O-1-Alk-1-enyl-2-acyl-sn-glycero-3-phosphoethanolamine + H2O <=> 1-Alkenyl-2-acylglycerol + Ethanolamine phosphate (R07381, EC 3.1.4.3). Catalysed by phospholipase C: HEP84_20395, HEP84_49230.
- 4-Carboxy-4-hydroxy-2-oxoadipate <=> (1E)-4-Oxobut-1-ene-1,2,4-tricarboxylate. 4-Carboxy-4-hydroxy-2-oxoadipate <=> (1E)-4-Oxobut-1-ene-1,2,4-tricarboxylate + H2O (R04478, EC 4.2.1.83). Catalysed by 4-oxalomesaconate hydratase: HEP84_03305.
- N-Acetyl-D-galactosaminyl-(N-acetylneuraminyl)-D-galactosyl-D-glucosylceramide <=> GM3. N-Acetyl-D-galactosaminyl-(N-acetylneuraminyl)-D-galactosyl-D-glucosylceramide + H2O <=> GM3 + N-Acetyl-D-galactosamine (R04586, EC 3.2.1.52). Catalysed by hexosaminidase: HEP84_02145, HEP84_20635, HEP84_21460, HEP84_31550, HEP84_44650.
- GM3 <=> Lactosylceramide. Lactosylceramide + N-Acetylneuraminate <=> GM3 + H2O (R03491, EC 3.2.1.18). Catalysed by sialidase-1: HEP84_17290, HEP84_41365.
- 3-(3-Hydroxyphenyl)propanoic acid <=> 3-(2,3-Dihydroxyphenyl)propanoate. 3-(3-Hydroxyphenyl)propanoic acid + Oxygen + NADH + H+ <=> 3-(2,3-Dihydroxyphenyl)propanoate + H2O + NAD+ (R06786, EC 1.14.13.127). Catalysed by 3-(3-hydroxy-phenyl)propionate hydroxylase: HEP84_12990, HEP84_31330, HEP84_39860.
- Phenylpropanoate <=> cis-3-(Carboxy-ethyl)-3,5-cyclo-hexadiene-1,2-diol. Phenylpropanoate + Oxygen + NADH + H+ <=> cis-3-(Carboxy-ethyl)-3,5-cyclo-hexadiene-1,2-diol + NAD+ (R06782, EC 1.14.12.19). Catalysed by 3-phenylpropionate/trans-cinnamate dioxygenase ferredoxin reductase component: HEP84_16505, HEP84_18670; 3-phenylpropionate/trans-cinnamate dioxygenase ferredoxin component: HEP84_10420, HEP84_11920, HEP84_15300.
- 5-Hydroxyindoleacetaldehyde <=> 5-Hydroxyindoleacetate. 5-Hydroxyindoleacetaldehyde + NAD+ + H2O <=> 5-Hydroxyindoleacetate + H+ + NADH (R04903, EC 1.2.1.3). Catalysed by aldehyde dehydrogenase (NAD+): HEP84_04145, HEP84_07010, HEP84_13930, HEP84_17720, HEP84_28855, HEP84_31870.
- Se-Methyl-L-selenocysteine <=> Methaneselenol. Se-Methyl-L-selenocysteine + H2O <=> Pyruvate + Ammonia + Methaneselenol (R09366, EC 4.4.1.1). Catalysed by cystathionine gamma-lyase: HEP84_26315.
- L-Selenocysteine <=> L-Selenocystathionine. O-Phosphorylhomoserine + L-Selenocysteine <=> L-Selenocystathionine + Orthophosphate (R04944, EC 2.5.1.48). Catalysed by cystathionine gamma-synthase: HEP84_32170.
- Selenohomocysteine <=> L-Selenomethionine. Selenohomocysteine + 5-Methyltetrahydropteroyltri-L-glutamate <=> L-Selenomethionine + Tetrahydropteroyltri-L-glutamate (R09365, EC 2.1.1.13). Catalysed by 5-methyltetrahydrofolate--homocysteine methyltransferase: metH.
- L-Selenomethionine <=> Methaneselenol. L-Selenomethionine + H2O <=> Methaneselenol + Ammonia + 2-Oxobutanoate (R04770, EC 4.4.1.1, 4.4.1.11). Catalysed by cystathionine gamma-lyase: HEP84_26315; methionine-gamma-lyase: HEP84_10970.
- L-Selenomethionine <=> Selenomethionyl-tRNA(Met). ATP + L-Selenomethionine + tRNA(Met) <=> AMP + Diphosphate + Selenomethionyl-tRNA(Met) (R04773, EC 6.1.1.10). Catalysed by methionyl-tRNA synthetase: metG (HEP84_27160).
- L-Selenocysteine <=> L-Selenocystathionine. O-Succinyl-L-homoserine + L-Selenocysteine <=> L-Selenocystathionine + Succinate (R04946, EC 2.5.1.48). Catalysed by cystathionine gamma-synthase: HEP84_32170.
- GA2 <=> Lactosylceramide. GA2 + H2O <=> Lactosylceramide + N-Acetyl-D-galactosamine (R03492, EC 3.2.1.52). Catalysed by hexosaminidase: HEP84_02145, HEP84_20635, HEP84_21460, HEP84_31550, HEP84_44650.
- 2',3'-Cyclic GMP <=> Guanosine 3'-phosphate. 2',3'-Cyclic GMP + H2O <=> Guanosine 3'-phosphate (R05135, EC 3.1.4.16). Catalysed by 2',3'-cyclic-nucleotide 2'-phosphodiesterase / 3'-nucleotidase: HEP84_15910, HEP84_28205.
- Guanosine 3'-phosphate <=> Guanosine. Guanosine 3'-phosphate + H2O <=> Guanosine + Orthophosphate (R02148, EC 3.1.3.6). Catalysed by 2',3'-cyclic-nucleotide 2'-phosphodiesterase / 3'-nucleotidase: HEP84_15910, HEP84_28205.
- trans-3-Chloroacrylic acid <=> trans-3-Chloroallyl aldehyde. trans-3-Chloroallyl aldehyde + H2O <=> trans-3-Chloroacrylic acid + 2 H+ (R05237, EC 1.2.1.3). Catalysed by aldehyde dehydrogenase (NAD+): HEP84_04145, HEP84_07010, HEP84_13930, HEP84_17720, HEP84_28855, HEP84_31870.
- trans-3-Chloroallyl aldehyde <=> trans-3-Chloro-2-propene-1-ol. trans-3-Chloro-2-propene-1-ol + NAD+ <=> trans-3-Chloroallyl aldehyde + NADH + H+ (R05233, EC 1.1.1.1). Catalysed by S-(hydroxymethyl)glutathione dehydrogenase / alcohol dehydrogenase: HEP84_13925, HEP84_17605; acetaldehyde dehydrogenase / alcohol dehydrogenase: adhE; alcohol dehydrogenase, propanol-preferring: HEP84_01990, HEP84_06750, HEP84_20300, HEP84_39830, HEP84_48660.
- cis-3-Chloroacrylic acid <=> cis-3-Chloroallyl aldehyde. cis-3-Chloroallyl aldehyde + H2O <=> cis-3-Chloroacrylic acid + 2 H+ (R05238, EC 1.2.1.3). Catalysed by aldehyde dehydrogenase (NAD+): HEP84_04145, HEP84_07010, HEP84_13930, HEP84_17720, HEP84_28855, HEP84_31870.
- cis-3-Chloroallyl aldehyde <=> cis-3-Chloro-2-propene-1-ol. cis-3-Chloro-2-propene-1-ol + NAD+ <=> cis-3-Chloroallyl aldehyde + NADH + H+ (R05234, EC 1.1.1.1). Catalysed by S-(hydroxymethyl)glutathione dehydrogenase / alcohol dehydrogenase: HEP84_13925, HEP84_17605; acetaldehyde dehydrogenase / alcohol dehydrogenase: adhE; alcohol dehydrogenase, propanol-preferring: HEP84_01990, HEP84_06750, HEP84_20300, HEP84_39830, HEP84_48660.
- Chloroacetic acid <=> Chloroacetaldehyde. Chloroacetaldehyde + NAD+ + H2O <=> Chloroacetic acid + NADH + H+ (R05286, EC 1.2.1.3). Catalysed by aldehyde dehydrogenase (NAD+): HEP84_04145, HEP84_07010, HEP84_13930, HEP84_17720, HEP84_28855, HEP84_31870.
- Chloroacetic acid <=> Glycolate. Chloroacetic acid + H2O <=> Glycolate + Hydrochloric acid (R05287, EC 3.8.1.3). Catalysed by haloacetate dehalogenase: HEP84_09755.
- Adipate semialdehyde <=> Adipate. Adipate semialdehyde + NADP+ + H2O <=> Adipate + NADPH + H+ (R05099, EC 1.2.1.4). Catalysed by NADP-dependent aldehyde dehydrogenase: HEP84_14970.
- 2-Chloromaleylacetate <=> 2-Maleylacetate. 2-Chloromaleylacetate + NADH <=> 2-Maleylacetate + NAD+ + Cl- (R05355, EC 1.3.1.32). Catalysed by maleylacetate reductase: HEP84_44165, HEP84_53820.
- 4-Chlorophenol <=> 4-Chlorocatechol. 4-Chlorophenol + Oxygen + NADPH + H+ <=> 4-Chlorocatechol + NADP+ + H2O (R05441, EC 1.14.13.20). Catalysed by 2,4-dichlorophenol 6-monooxygenase: HEP84_02415, HEP84_39870, HEP84_42970.
- Cobalt-precorrin 3 <=> Cobalt-precorrin 4. Cobalt-precorrin 3 + S-Adenosyl-L-methionine <=> Cobalt-precorrin 4 + S-Adenosyl-L-homocysteine (R05809, EC 2.1.1.131). Catalysed by cobalt-precorrin 5A hydrolase / cobalt-factor III methyltransferase / precorrin-3B C17-methyltransferase: cobJ.
- L-Allothreonine <=> Glycine. L-Allothreonine <=> Glycine + Acetaldehyde (R06171, EC 4.1.2.48). Catalysed by threonine aldolase: HEP84_01795, HEP84_09520.
- (R)-Lipoate <=> Lipoyl-AMP. ATP + (R)-Lipoate <=> Diphosphate + Lipoyl-AMP (R07770, EC 6.3.1.20). Catalysed by lipoate---protein ligase: HEP84_40450.
- 4-Fluorocatechol <=> 3-Fluoro-cis,cis-muconate. 4-Fluorocatechol + Oxygen <=> 3-Fluoro-cis,cis-muconate (R08115, EC 1.13.11.1). Catalysed by catechol 1,2-dioxygenase: HEP84_53825.
- 7,9,12-Decaketide intermediate 4 <=> 7,9,12-Decaketide intermediate 5. 7,9,12-Decaketide intermediate 4 + NADPH + H+ <=> 7,9,12-Decaketide intermediate 5 + NADP+ (R09264, EC 1.1.1.-). Catalysed by ketoreductase: fabG.
- 1D-chiro-Inositol <=> 1-Keto-D-chiro-inositol. 1D-chiro-Inositol + NAD+ <=> 1-Keto-D-chiro-inositol + NADH + H+ (R09951, EC 1.1.1.369). Catalysed by myo-inositol 2-dehydrogenase / D-chiro-inositol 1-dehydrogenase: HEP84_02260, HEP84_07310, HEP84_17435, HEP84_40160, HEP84_45335.
- Linamarin <=> Acetone cyanohydrin. Linamarin + H2O <=> Acetone cyanohydrin + beta-D-Glucose (R10040, EC 3.2.1.21). Catalysed by beta-glucosidase: HEP84_18190, HEP84_21590, HEP84_35225, HEP84_36355, HEP84_56040; beta-glucosidase: HEP84_19070, HEP84_20720, HEP84_45990.
- (S)-2-Aminobutanoate <=> 2-Oxobutanoate. (S)-2-Aminobutanoate + 2-Oxoglutarate <=> 2-Oxobutanoate + L-Glutamate (R10991, EC 2.6.1.42). Catalysed by branched-chain amino acid aminotransferase: HEP84_12725, HEP84_35170, HEP84_44435.
- (R)-Lipoate <=> Enzyme N6-(lipoyl)lysine. ATP + (R)-Lipoate + [Lipoyl-carrier protein]-L-lysine <=> Protein N6-(lipoyl)lysine + AMP + Diphosphate (R11143, EC 6.3.1.20). Catalysed by lipoate---protein ligase: HEP84_40450.
- (R)-Lipoate <=> Lipoylprotein. ATP + (R)-Lipoate + Glycine cleavage system H <=> Lipoylprotein + AMP + Diphosphate (R12433, EC 6.3.1.20). Catalysed by lipoate---protein ligase: HEP84_40450.
- Dihydrolipoate <=> Dihydrolipoyl-AMP. ATP + Dihydrolipoate <=> Dihydrolipoyl-AMP + Diphosphate (R12434). Catalysed by lipoate---protein ligase: HEP84_40450.
- Bilirubin <=> Biliverdin. Bilirubin + Oxidised coenzyme F420-(gamma-Glu)n <=> Biliverdin + Reduced coenzyme F420-(gamma-Glu)n (R12481, EC 1.3.98.-). Catalysed by F420H(2)-dependent biliverdin reductase: HEP84_26840, HEP84_28030.
- Daidzin <=> Daidzein. Daidzin + H2O <=> Daidzein + beta-D-Glucose (R13051, EC 3.2.1.21). Catalysed by beta-glucosidase: HEP84_18190, HEP84_21590, HEP84_35225, HEP84_36355, HEP84_56040; beta-glucosidase: HEP84_19070, HEP84_20720, HEP84_45990.
- 2-Aminoethylphosphonate <=> Phosphonoacetaldehyde. 2-Aminoethylphosphonate + Oxygen + H2O <=> Phosphonoacetaldehyde + Ammonia + Hydrogen peroxide (R13389, EC 1.5.3.27). Catalysed by 2-(methylaminoethyl)phosphonate oxidase: HEP84_21015.
- Acyl-[acyl-carrier protein] + Malonyl-[acyl-carrier protein] <=> 3-Oxoacyl-[acyl-carrier protein] + CO2 + Acyl-carrier protein (R02768, EC 2.3.1.179). Catalysed by 3-oxoacyl-[acyl-carrier-protein] synthase II: HEP84_33980.

[Other genes on the map]
- HEP84_22605: acyl-CoA desaturase [K00507; EC 1.14.19.1]
- atpB (HEP84_34275): (GenBank) F0F1 ATP synthase subunit [K02108]
- HEP84_43580: hypothetical protein [K02109]
- atpA (HEP84_34295): (GenBank) F0F1 ATP synthase subunit alpha [K02111; EC 7.1.2.2, 7.2.2.1]
- atpD (HEP84_34305): (GenBank) F0F1 ATP synthase subunit beta [K02112; EC 7.1.2.2, 7.2.2.1]
- HEP84_34290: F0F1 ATP synthase subunit delta [K02113]
- HEP84_34310: F0F1 ATP synthase subunit epsilon [K02114]
- HEP84_34300: F0F1 ATP synthase subunit gamma [K02115]
- HEP84_04875: V-type ATPase 116kDa subunit family protein [K02123]
- ctaD (HEP84_14235): (GenBank) cytochrome c oxidase subunit I [K02274; EC 7.1.1.9]
- ctaD (HEP84_16740): (GenBank) cytochrome c oxidase subunit I [K02274; EC 7.1.1.9]
- ctaD (HEP84_46630): (GenBank) cytochrome c oxidase subunit I [K02274; EC 7.1.1.9]
- coxB (HEP84_16745): (GenBank) cytochrome c oxidase subunit II [K02275; EC 7.1.1.9]
- HEP84_16720: heme-copper oxidase subunit III [K02276; EC 7.1.1.9]
- nagB (HEP84_33600): (GenBank) glucosamine-6-phosphate deaminase [K02564; EC 3.5.99.6]
- HEP84_03255: FAD-dependent oxidoreductase [K03885; EC 1.6.5.9]
- HEP84_22355: NAD(P)/FAD-dependent oxidoreductase [K03885; EC 1.6.5.9]
- HEP84_25110: NAD(P)/FAD-dependent oxidoreductase [K03885; EC 1.6.5.9]
- HEP84_41010: NAD(P)/FAD-dependent oxidoreductase [K03885; EC 1.6.5.9]
- HEP84_55235: hypothetical protein [K03885; EC 1.6.5.9]
- HEP84_16715: c-type cytochrome [K03889; EC 7.1.1.8]
- HEP84_16710: Rieske 2Fe-2S domain-containing protein [K03890; EC 7.1.1.8]
- HEP84_16020: cytochrome bc complex cytochrome b subunit [K03891; EC 7.1.1.8]
- HEP84_16705: cytochrome bc complex cytochrome b subunit [K03891; EC 7.1.1.8]
- HEP84_46385: cytochrome bc complex cytochrome b subunit [K03891; EC 7.1.1.8]
- HEP84_14985: peptidoglycan D,D-transpeptidase FtsI family protein [K05364]
- HEP84_26665: peptidoglycan D,D-transpeptidase FtsI family protein [K05364]
- HEP84_33935: penicillin-binding transpeptidase domain-containing protein [K05364]
- HEP84_32675: transglycosylase domain-containing protein [K05366; EC 2.4.99.28, 3.4.16.4]
- mrdA (HEP84_19560): (GenBank) penicillin-binding protein 2 [K05515; EC 3.4.16.4]
- HEP84_17385: D-alanyl-D-alanine carboxypeptidase [K07258; EC 3.4.16.4]
- HEP84_27035: D-alanyl-D-alanine carboxypeptidase [K07258; EC 3.4.16.4]
- HEP84_31435: D-alanyl-D-alanine carboxypeptidase family protein [K07258; EC 3.4.16.4]
- HEP84_56280: D-alanyl-D-alanine carboxypeptidase [K07258; EC 3.4.16.4]
- dacB (HEP84_28905): (GenBank) D-alanyl-D-alanine carboxypeptidase/D-alanyl-D-alanine-endopeptidase [K07259; EC 3.4.16.4, 3.4.21.-]
- HEP84_21725: glycosyltransferase family 39 protein [K14340; EC 2.4.1.-]
- HEP84_41225: hypothetical protein [K14340; EC 2.4.1.-]
- HEP84_47580: glycosyltransferase family 39 protein [K14340; EC 2.4.1.-]
- HEP84_57890: glycosyltransferase family 39 protein [K14340; EC 2.4.1.-]
- HEP84_03085: aminomethyl transferase family protein [K15066; EC 2.1.1.341]
- HEP84_07605: flavin reductase family protein [K21297; EC 1.5.1.36]
- HEP84_44360: flavin reductase family protein [K21297; EC 1.5.1.36]
- HEP84_54010: flavin reductase family protein [K21297; EC 1.5.1.36]
- HEP84_17145: alkaline phosphatase family protein [K21302; EC 3.1.3.64]
- HEP84_01125: fatty acid desaturase [K22769; EC 1.14.19.-]
- HEP84_05240: fatty acid desaturase [K22769; EC 1.14.19.-]
- HEP84_05235: ferredoxin reductase [K22770]
- HEP84_16735: cytochrome c oxidase subunit 4 [K27109; EC 7.1.1.9]

[Modules complete in this genome]
- Valine/isoleucine biosynthesis, pyruvate => valine / 2-oxobutanoate => isoleucine (M00019)
- Serine biosynthesis, glycerate-3P => serine (M00020)
- GABA (gamma-Aminobutyrate) shunt (M00027)
- C10-C20 isoprenoid biosynthesis, bacteria (M00364)
- C10-C20 isoprenoid biosynthesis, archaea (M00365)
- Histidine biosynthesis, PRPP => histidine (M00026)
- Ornithine biosynthesis, glutamate => ornithine (M00028)
- De novo purine biosynthesis, PRPP + glutamine => IMP (M00048)
- Adenine ribonucleotide biosynthesis, IMP => ADP,ATP (M00049)
- Pyrimidine ribonucleotide biosynthesis, UMP => UDP/UTP,CDP/CTP (M00052)
- Ectoine biosynthesis, aspartate => ectoine (M00033)
- Deoxyribonucleotide biosynthesis, ADP/GDP/CDP/UDP => dATP/dGTP/dCTP/dUTP (M00053)
- beta-Oxidation, acyl-CoA synthesis (M00086)
- Cysteine biosynthesis, homocysteine + serine => cysteine (M00338)
- NADH:quinone oxidoreductase, prokaryotes (M00144)
- Succinate dehydrogenase, prokaryotes (M00149)
- Citrate cycle, first carbon oxidation, oxaloacetate => 2-oxoglutarate (M00010)
- Citrate cycle, second carbon oxidation, 2-oxoglutarate => oxaloacetate (M00011)
- Glycolysis, core module involving three-carbon compounds (M00002)
- Gluconeogenesis, oxaloacetate => fructose-6P (M00003)
- Pentose phosphate pathway (Pentose phosphate cycle) (M00004)
- PRPP biosynthesis, ribose-5P => PRPP (M00005)
- Pentose phosphate pathway, oxidative phase, glucose-6P => ribulose-5P (M00006)
- Glycolysis (Embden-Meyerhof pathway), glucose => pyruvate (M00001)
- NAD biosynthesis, aspartate => quinolinate => NAD (M00115)
- Pantothenate biosynthesis, valine/L-aspartate => pantothenate (M00119)
- Pentose phosphate pathway, non-oxidative phase, fructose-6P => ribose-5P (M00007)
- Citrate cycle (TCA cycle, Krebs cycle) (M00009)
- Proline biosynthesis, glutamate => proline (M00015)
- Lysine biosynthesis, succinyl-DAP pathway, aspartate => lysine (M00016)
- Threonine biosynthesis, aspartate => homoserine => threonine (M00018)
- Coenzyme A biosynthesis, pantothenate => CoA (M00120)
- Biotin biosynthesis, pimeloyl-ACP/CoA => biotin (M00123)
- C5 isoprenoid biosynthesis, non-mevalonate pathway (M00096)
- Propanoyl-CoA metabolism, propanoyl-CoA => succinyl-CoA (M00741)
- Assimilatory sulfate reduction, sulfate => H2S (M00176)
- Purine degradation, xanthine => urea (M00546)
- Cytochrome bc1 complex respiratory unit (M00151)
- Cytochrome c oxidase, prokaryotes (M00155)
- UDP-Glc biosynthesis, Glc => UDP-Glc (M00549)
- Betaine biosynthesis, choline => betaine (M00555)
- Glycine cleavage system (M00621)
- Galactose degradation, Leloir pathway, galactose => alpha-D-glucose-1P (M00632)
- UDP-Gal biosynthesis, Gal => UDP-Gal (M00554)
- Isoleucine biosynthesis, threonine => 2-oxobutanoate => isoleucine (M00570)
- F-type ATPase, prokaryotes and chloroplasts (M00157)
- Phosphate acetyltransferase-acetate kinase pathway, acetyl-CoA => acetate (M00579)
- Leucine biosynthesis, 2-oxoisovalerate => 2-oxoisocaproate (M00432)
- Fatty acid biosynthesis, elongation (M00083)
- CAM (Crassulacean acid metabolism), dark (M00168)
- Pyruvate oxidation, pyruvate => acetyl-CoA (M00307)
- beta-Oxidation (M00087)
- Phosphatidylcholine (PC) biosynthesis, PE => PC (M00091)
- Phosphatidylethanolamine (PE) biosynthesis, PA => PS => PE (M00093)
- Arginine biosynthesis, ornithine => arginine (M00844)
- Siroheme biosynthesis, glutamyl-tRNA => siroheme (M00846)
- dTDP-L-Rha biosynthesis, Glc-1P => dTDP-L-Rha (M00793)
- Lipoic acid biosynthesis, plants and bacteria, octanoyl-ACP => dihydrolipoyl-E2/H (M00881)
- Pyrimidine deoxyribonucleotide biosynthesis, UDP => dTTP (M00938)
- Proline degradation, proline => glutamate (M00970)
- Proline metabolism (M00972)
- Heme biosynthesis, bacteria, glutamyl-tRNA => coproporphyrin III => heme (M00926)
- UDP-GlcNAc biosynthesis, prokaryotes, Fru-6P => UDP-GlcNAc (M00909)
- Adenine ribonucleotide degradation, AMP => Urate (M00958)
- Pyridoxal phosphate biosynthesis, R5P + glyceraldehyde-3P + glutamine => pyridoxal-P (M00916)
- UDP-MurNAc biosynthesis, Fru-6P => UDP-MurNAc (M00995)
- Deferoxamine biosynthesis, lysine => deferoxamine E/B (M01053)
- Ornithine-ammonia cycle (M00978)
- UDP-ManNAcA biosynthesis, UDP-GlcNAc => UDP-ManNAcA (M01014)
- GDP-Man biosynthesis, Fru-6P => GDP-Man (M01000)
